# Cardiolipin Biosynthesis CL(a-13:0/i-15:0/17:0/a-21:0) (SMP0506835)

Organism: Mus musculus
Category: Metabolite Pathway / Metabolic

## Description
Cardiolipin (CL) is an important component of the inner mitochondrial membrane where it constitutes about 20% of the total lipid composition. It is essential for the optimal function of numerous enzymes that are involved in mitochondrial energy metabolism (Wikipedia). Cardiolipin biosynthesis occurs mainly in the mitochondria, but there also exists an alternative synthesis route for CDP-diacylglycerol that takes place in the endoplasmic reticulum. This second route may supplement this pathway. All membrane-localized enzymes are coloured dark green in the image. First, dihydroxyacetone phosphate (or glycerone phosphate) from glycolysis is used by the cytosolic enzyme glycerol-3-phosphate dehydrogenase [NAD(+)] to synthesize sn-glycerol 3-phosphate. Second, the mitochondrial outer membrane enzyme glycerol-3-phosphate acyltransferase esterifies an acyl-group to the sn-1 position of sn-glycerol 3-phosphate to form 1-acyl-sn-glycerol 3-phosphate (lysophosphatidic acid or LPA). Third, the enzyme 1-acyl-sn-glycerol-3-phosphate acyltransferase converts LPA into phosphatidic acid (PA or 1,2-diacyl-sn-glycerol 3-phosphate) by esterifying an acyl-group to the sn-2 position of the glycerol backbone. PA is then transferred to the inner mitochondrial membrane to continue cardiolipin synthesis. Fourth, magnesium-dependent phosphatidate cytidylyltransferase catalyzes the conversion of PA into CDP-diacylglycerol. Fifth, CDP-diacylglycerol--glycerol-3-phosphate 3-phosphatidyltransferase synthesizes phosphatidylglycerophosphate (PGP). Sixth, phosphatidylglycerophosphatase and protein-tyrosine phosphatase dephosphorylates PGP to form phosphatidylglycerol (PG). Last, cardiolipin synthase catalyzes the synthesis of cardiolipin by transferring a phosphatidyl group from a second CDP-diacylglycerol to PG. It requires a divalent metal cation cofactor.

## Reactions among these elements
1. Dihydroxyacetone phosphate + NADH => Glycerol 3-phosphate + NAD; catalyst: Glycerol-3-phosphate dehydrogenase [NAD(+)], cytoplasmic (Gpd1)
2. Anteisotridecanoyl-CoA + Glycerol 3-phosphate => Coenzyme A + LysoPA(a-13:0/0:0); catalyst: Glycerol-3-phosphate acyltransferase
3. LysoPA(a-13:0/0:0) + Isopentadecanoyl-CoA => PA(a-13:0/i-15:0) + Coenzyme A; catalyst: 1-Acyl-sn-glycerol-3-phosphate acyltransferase epsilon
4. Cytidine triphosphate + PA(a-13:0/i-15:0) => Pyrophosphate + CDP-DG(a-13:0/i-15:0); catalyst: Phosphatidate cytidylyltransferase 2
5. CDP-DG(a-13:0/i-15:0) + Glycerol 3-phosphate => PGP(a-13:0/i-15:0) + Cytidine monophosphate; catalyst: CDP-diacylglycerol--glycerol-3-phosphate 3-phosphatidyltransferase, mitochondrial

## Proteins
Glycerol-3-phosphate dehydrogenase [NAD(+)], cytoplasmic (Gpd1, P13707); Glycerol-3-phosphate dehydrogenase [NAD(+)], cytoplasmic (Gpd1, Q5DTS5); 1-Acyl-sn-glycerol-3-phosphate acyltransferase epsilon (Agpat5, Q9D1E8); 1-acyl-sn-glycerol-3-phosphate acyltransferase epsilon (Agpat5, Q8CGN6); Phosphatidate cytidylyltransferase 2 (Cds2, Q99L43); Phosphatidate cytidylyltransferase 2 (Cds2, Q6NSU1); CDP-diacylglycerol--glycerol-3-phosphate 3-phosphatidyltransferase, mitochondrial (Pgs1, Q8BHF7); CDP-diacylglycerol--glycerol-3-phosphate 3-phosphatidyltransferase, mitochondrial (Pgs1, Q8R4R7); Phosphatidylglycerophosphatase and protein-tyrosine phosphatase 1 (Ptpmt1, Q66GT5); Phosphatidylglycerophosphatase and protein-tyrosine phosphatase 1 (Ptpmt1, Q9D622); Glycerol-3-phosphate acyltransferase; Cardiolipin synthase

## Genes in the diagram
Gpam, Crls1

## Metabolites
Anteisotridecanoyl-CoA; CDP-DG(a-13:0/i-15:0); Coenzyme A; Cytidine monophosphate; Cytidine triphosphate; Dihydroxyacetone phosphate; Glycerol 3-phosphate; Hydrogen Ion; Isopentadecanoyl-CoA; LysoPA(a-13:0/0:0); NAD; NADH; PA(a-13:0/i-15:0); PG(16:0/16:0); PGP(a-13:0/i-15:0); Phosphate; Pyrophosphate; Water

## References
PMID 3027100, PMID 3755721, PMID 3015943, PMID 1721057, PMID 16682971, PMID 16141072